model_aferrooxidans_v4_clone (jcapels/boimmg), a genome-scale metabolic model of an organism or community that the file does not name: subsystems with one or two reactions

Phosphonate and phosphinate metabolism
- L-Phosphinothricin + Acetyl-CoA <=> N-Acetylphosphinothricin + CoA in the inside. Acetyl-CoA + L-Phosphinothricin <=> CoA + N-Acetylphosphinothricin (EC 2.3.1.183), encoded by AFER_RS01965.
- Demethylphosphinothricin + Acetyl-CoA <=> N-Acetyldemethylphosphinothricin + CoA in the inside. Demethylphosphinothricin + Acetyl-CoA <=> N-Acetyldemethylphosphinothricin + CoA (EC 2.3.1.183), encoded by AFER_RS01965.

Aflatoxin biosynthesis
- ATP + HCO3- + Acetyl-CoA <=> ADP + Malonyl-CoA + Orthophosphate in the inside. ATP + Acetyl-CoA + HCO3- <=> ADP + Orthophosphate + Malonyl-CoA (EC 6.4.1.2), encoded by AFER_RS05290 or AFER_RS03755.

Carbapenem biosynthesis
- L-Glutamate + ATP <=> L-Glutamyl 5-phosphate + ADP in the inside. ATP + L-Glutamate <=> ADP + L-Glutamyl 5-phosphate (EC 2.7.2.11), encoded by proB [AFER_RS03985].
- H+ + L-Glutamyl 5-phosphate + NADPH => L-Glutamate 5-semialdehyde + NADP+ + Orthophosphate in the inside. L-Glutamate 5-semialdehyde + Orthophosphate + NADP+ => L-Glutamyl 5-phosphate + NADPH + H+ (EC 1.2.1.41), encoded by proA [AFER_RS04025].

Monoterpenoid biosynthesis
- 1,6,6-Trimethyl-2,7-dioxabicyclo[3.2.2]nonan-3-one <=> 4,5-Dihydro-5,5-dimethyl-4-(3-oxobutyl)furan-2(3H)-one in the inside. 1,6,6-Trimethyl-2,7-dioxabicyclo[3.2.2]nonan-3-one <=> 4,5-Dihydro-5,5-dimethyl-4-(3-oxobutyl)furan-2(3H)-one, no gene assigned.

Naphthalene degradation
- (2-Naphthyl)methanol + NAD+ <=> H+ + NADH + 2-Naphthaldehyde in the inside. (2-Naphthyl)methanol + NAD+ <=> 2-Naphthaldehyde + NADH + H+ (EC 1.1.1.1), encoded by AFER_RS01370.
- 1-Hydroxymethylnaphthalene + NAD+ <=> H+ + 1-Naphthaldehyde + NADH in the inside. 1-Hydroxymethylnaphthalene + NAD+ <=> 1-Naphthaldehyde + NADH + H+ (EC 1.1.1.1), encoded by AFER_RS01370.

Fluorobenzoate degradation
- 4-Fluoromuconolactone + H2O <=> Hydrofluoric acid + 2-Maleylacetate in the inside. 4-Fluoromuconolactone + H2O <=> 2-Maleylacetate + Hydrofluoric acid (EC 3.1.1.45), encoded by AFER_RS00945.
- H2O + 5-Fluoromuconolactone <=> Hydrofluoric acid + 2-Maleylacetate in the inside. 5-Fluoromuconolactone + H2O <=> 2-Maleylacetate + Hydrofluoric acid (EC 3.1.1.45), encoded by AFER_RS00945.

Monobactam biosynthesis
- H2O + 2,3,4,5-Tetrahydrodipicolinate + NADP+ <=> H+ + NADPH + (2S,4S)-4-Hydroxy-2,3,4,5-tetrahydrodipicolinate in the inside. 2,3,4,5-Tetrahydrodipicolinate + NADP+ + H2O <=> (2S,4S)-4-Hydroxy-2,3,4,5-tetrahydrodipicolinate + NADPH + H+ (EC 1.17.1.8), encoded by dapB [AFER_RS03315].
- H2O + 2,3,4,5-Tetrahydrodipicolinate + NAD+ <=> H+ + NADH + (2S,4S)-4-Hydroxy-2,3,4,5-tetrahydrodipicolinate in the inside. 2,3,4,5-Tetrahydrodipicolinate + NAD+ + H2O <=> (2S,4S)-4-Hydroxy-2,3,4,5-tetrahydrodipicolinate + NADH + H+ (EC 1.17.1.8), encoded by dapB [AFER_RS03315].

Acarbose and validamycin biosynthesis
- D-Glucose 1-phosphate + dTTP <=> Diphosphate + dTDP-glucose in the inside. dTTP + D-Glucose 1-phosphate <=> Diphosphate + dTDP-glucose (EC 2.7.7.24), encoded by AFER_RS03770.
- dTDP-glucose => H2O + dTDP-4-oxo-6-deoxy-D-glucose in the inside. dTDP-glucose => dTDP-4-oxo-6-deoxy-D-glucose + H2O (EC 4.2.1.46), encoded by AFER_RS03775.

Tropane, piperidine and pyridine alkaloid biosynthesis
- 2-Oxoglutarate + L-Phenylalanine <=> L-Glutamate + Phenylpyruvate in the inside. L-Phenylalanine + 2-Oxoglutarate <=> Phenylpyruvate + L-Glutamate (EC 2.6.1.57, 2.6.1.5, 2.6.1.1, 2.6.1.9), encoded by hisC [AFER_RS05685] or AFER_RS07925.
- L-2-Aminoadipate 6-semialdehyde => H2O + (S)-2,3,4,5-Tetrahydropyridine-2-carboxylate in the inside. L-2-Aminoadipate 6-semialdehyde => (S)-2,3,4,5-Tetrahydropyridine-2-carboxylate + H2O (EC 1.2.1.31, 1.4.1.18), no gene assigned.

Non enzymatic
- 2 Oxygen + 2 2,3,6-Trihydroxypyridine <=> Blue pigment + 2 Hydrogen peroxide in the inside. 2 2,3,6-Trihydroxypyridine + 2 Oxygen <=> Blue pigment + 2 Hydrogen peroxide, no gene assigned.

Ethylbenzene degradation
- Benzoylacetyl-CoA + CoA <=> Benzoyl-CoA + Acetyl-CoA in the inside. Benzoylacetyl-CoA + CoA <=> Benzoyl-CoA + Acetyl-CoA (EC 2.3.1.16), encoded by AFER_RS01350 or AFER_RS00420.

Biosynthesis of unsaturated fatty acids
- (4Z,7Z,10Z,13Z,16Z,19Z)-Docosahexaenoyl-CoA + Acetyl-CoA <=> (6Z,9Z,12Z,15Z,18Z,21Z)-3-Oxotetracosahexaenoyl-CoA + CoA in the inside. (4Z,7Z,10Z,13Z,16Z,19Z)-Docosahexaenoyl-CoA + Acetyl-CoA <=> CoA + (6Z,9Z,12Z,15Z,18Z,21Z)-3-Oxotetracosahexaenoyl-CoA (EC 2.3.1.176, 2.3.1.16), encoded by AFER_RS01350 or AFER_RS00420.
- (4Z,7Z,10Z,13Z,16Z)-Docosapentaenoyl-CoA + Acetyl-CoA <=> (6Z,9Z,12Z,15Z,18Z)-3-Oxotetracosapentaenoyl-CoA + CoA in the inside. (4Z,7Z,10Z,13Z,16Z)-Docosapentaenoyl-CoA + Acetyl-CoA <=> CoA + (6Z,9Z,12Z,15Z,18Z)-3-Oxotetracosapentaenoyl-CoA (EC 2.3.1.176, 2.3.1.16), encoded by AFER_RS01350 or AFER_RS00420.

Xylene degradation
- H2O + 2-Hydroxy-2,4-pentadienoate => 4-Hydroxy-2-oxopentanoate in the inside. 2-Hydroxy-2,4-pentadienoate + H2O => 4-Hydroxy-2-oxopentanoate (EC 4.2.1.80), encoded by AFER_RS06080.

Dioxin degradation
- H2O + 2-Hydroxy-2,4-pentadienoate => 4-Hydroxy-2-oxopentanoate in the inside. 2-Hydroxy-2,4-pentadienoate + H2O => 4-Hydroxy-2-oxopentanoate (EC 4.2.1.80), encoded by AFER_RS06080.

Pentose and glucuronate interconversions
- H2O + 2,5-Dioxopentanoate + NADP+ => H+ + NADPH + 2-Oxoglutarate in the inside. 2,5-Dioxopentanoate + NADP+ + H2O => 2-Oxoglutarate + NADPH + H+ (EC 1.2.1.26, 1.2.1.3), encoded by AFER_RS01370.
- D-Ribulose 5-phosphate <=> D-Xylulose 5-phosphate in the inside. D-Ribulose 5-phosphate <=> D-Xylulose 5-phosphate (EC 5.1.3.1), encoded by AFER_RS00845.

Benzoxazinoid biosynthesis
- Indoleglycerol phosphate <=> Indole + D-Glyceraldehyde 3-phosphate in the inside. Indoleglycerol phosphate <=> Indole + D-Glyceraldehyde 3-phosphate (EC 4.1.2.8, 4.2.1.20), encoded by trpB [AFER_RS05610] or trpA [AFER_RS05605].

Insect hormone biosynthesis
- H2O + NAD+ + 2-trans,6-trans-Farnesal <=> H+ + NADH + Farnesoic acid in the inside. 2-trans,6-trans-Farnesal + NAD+ + H2O <=> Farnesoic acid + NADH + H+ (EC 1.2.1.3), encoded by AFER_RS01370.

Nitrotoluene degradation
- Oxygen + 4 4-Hydroxylamino-2,6-dinitrotoluene <=> 4 H2O + 2 2,2\',6,6\'-Tetranitro-4,4\'-azoxytoluene in the inside. 4 4-Hydroxylamino-2,6-dinitrotoluene + Oxygen <=> 2 2,2',6,6'-Tetranitro-4,4'-azoxytoluene + 4 H2O, no gene assigned.

D-Alanine metabolism
- 2 D-Alanine + ATP <=> D-Alanyl-D-alanine + ADP + Orthophosphate in the inside. ATP + 2 D-Alanine <=> ADP + Orthophosphate + D-Alanyl-D-alanine (EC 6.3.2.4), encoded by AFER_RS03060.

Synthesis and degradation of ketone bodies
- (S)-3-Hydroxy-3-methylglutaryl-CoA <=> Acetoacetate + Acetyl-CoA in the inside. (S)-3-Hydroxy-3-methylglutaryl-CoA <=> Acetyl-CoA + Acetoacetate (EC 4.1.3.4), encoded by AFER_RS05865.
- 2 Acetyl-CoA => Acetoacetyl-CoA + CoA in the inside. 2 Acetyl-CoA => CoA + Acetoacetyl-CoA (EC 2.3.1.16, 2.3.1.9), encoded by AFER_RS01350 or AFER_RS00420 or AFER_RS00545.

Penicillin and cephalosporin biosynthesis
- H2O + Penicillin <=> Penicilloic acid in the inside. Penicillin + H2O <=> Penicilloic acid (EC 3.5.2.6), encoded by AFER_RS04195.

Biosynthesis of vancomycin group antibiotics
- dTDP-glucose => H2O + dTDP-4-oxo-6-deoxy-D-glucose in the inside. dTDP-glucose => dTDP-4-oxo-6-deoxy-D-glucose + H2O (EC 4.2.1.46), encoded by AFER_RS03775.

Phenylpropanoid biosynthesis
- 6-Hydroxyferuloyl-CoA <=> Scopoletin + CoA in the inside. 6-Hydroxyferuloyl-CoA <=> Scopoletin + CoA, no gene assigned.

Biosynthesis of siderophore group nonribosomal peptides
- Chorismate <=> Isochorismate in the inside. Chorismate <=> Isochorismate (EC 5.4.4.2), encoded by AFER_RS10905.

Novobiocin biosynthesis
- L-Tyrosine + 2-Oxoglutarate <=> L-Glutamate + 3-(4-Hydroxyphenyl)pyruvate in the inside. L-Tyrosine + 2-Oxoglutarate <=> 3-(4-Hydroxyphenyl)pyruvate + L-Glutamate (EC 2.6.1.57, 2.6.1.5, 2.6.1.1, 2.6.1.9), encoded by hisC [AFER_RS05685] or AFER_RS07925.

Neomycin, kanamycin and gentamicin biosynthesis
- ATP + D-Glucose <=> D-Glucose 6-phosphate + ADP in the inside. ATP + D-Glucose <=> ADP + D-Glucose 6-phosphate (EC 2.7.1.1, 2.7.1.2), encoded by AFER_RS02555.